Path2Models BMID000000140690: Citrate cycle (TCA cycle)
Organism: Planctomyces limnophilus (strain ATCC 43296 / DSM 3776 / IFAM 1008 / 290)
25 reactions and 19 genes.
The model assigns no subsystems; reactions are grouped by the KEGG pathway of their KEGG reaction, so a group may be only a fragment of its pathway. Arrows are two-way because the pipeline did not curate directions.

- H2O + cis-aconitate(3-) <=> isocitrate(3-) in the intracellular. isocitrate hydro-lyase (cis-aconitate-forming) (EC 4.2.1.3), encoded by Plim_2285.
- NAD(+) + isocitrate(3-) <=> NADH(2-) + CO(2) + 2-oxoglutarate in the intracellular. Isocitrate:NAD+ oxidoreductase (decarboxylating) (EC 1.1.1.286, 1.1.1.41), encoded by Plim_0079.
- 2 H(+) + 2-oxoglutarate + Thiamine diphosphate <=> CO(2) + 3-Carboxy-1-hydroxypropyl-ThPP in the intracellular. R00621 (EC 1.2.4.2), encoded by Plim_0622 or Plim_0621 or Plim_3309.
- [Dihydrolipoyllysine-residue succinyltransferase] S-succinyldihydrolipoyllysine + Thiamine diphosphate <=> 3-Carboxy-1-hydroxypropyl-ThPP + Enzyme N6-(lipoyl)lysine in the intracellular. R03316 (EC 1.2.4.2), encoded by Plim_0622 or Plim_0621 or Plim_3309.
- H(+) + [Dihydrolipoyllysine-residue acetyltransferase] S-acetyldihydrolipoyllysine + Thiamine diphosphate <=> 2-Hydroxyethyl-ThPP + Enzyme N6-(lipoyl)lysine in the intracellular. R03270 (EC 1.2.4.1), encoded by Plim_3532 or Plim_3309 or Plim_3533.
- H(+) + H(+) + pyruvate + Thiamine diphosphate <=> CO(2) + 2-Hydroxyethyl-ThPP in the intracellular. pyruvate:thiamin diphosphate acetaldehydetransferase (decarboxylating) (EC 1.2.4.1, 2.2.1.6, 4.1.1.1), encoded by Plim_3532 or Plim_1192 or Plim_1406 or Plim_3309 or Plim_3533.
- CO(2) + ADP + phosphoenolpyruvate <=> ATP + oxaloacetate in the intracellular. ATP:oxaloacetate carboxy-lyase (transphosphorylating;phosphoenolpyruvate-forming) (EC 4.1.1.49), encoded by Plim_2259 or Plim_2699.
- H2O + acetyl-CoA(4-) + oxaloacetate <=> H(+) + CoA + citrate in the intracellular. acetyl-CoA:oxaloacetate C-acetyltransferase (thioester-hydrolysing) (EC 2.3.3.1, 2.3.3.3, 4.1.3.7), encoded by Plim_0895.
- H2O + cis-aconitate(3-) <=> citrate in the intracellular. citrate hydro-lyase (cis-aconitate-forming) (EC 4.2.1.3, 4.2.1.4), encoded by Plim_2285.
- CoA + citrate + ATP <=> acetyl-CoA(4-) + oxaloacetate + ADP + phosphate in the intracellular. acetyl-CoA:oxaloacetate C-acetyltransferase [(pro-S)-carboxymethyl-forming, ADP-phosphorylating] (EC 2.3.3.8, 4.1.3.6), encoded by Plim_0895.
- dihydrolipoylprotein + acetyl-CoA(4-) <=> CoA + [Dihydrolipoyllysine-residue acetyltransferase] S-acetyldihydrolipoyllysine in the intracellular. acetyl-CoA:enzyme N6-(dihydrolipoyl)lysine S-acetyltransferase (EC 2.3.1.12), encoded by Plim_3533 or Plim_3309 or Plim_3532.
- H(+) + CO(2) + reduced ferredoxin + acetyl-CoA(4-) <=> CoA + oxidized ferredoxin + pyruvate in the intracellular. pyruvate:ferredoxin 2-oxidoreductase (CoA-acetylating) (EC 1.2.7.-, 1.2.7.1), encoded by Plim_3309 or Plim_3532 or Plim_3533.
- 2 H(+) + CO(2) + 2 reduced ferredoxin + succinyl-CoA(5-) <=> CoA + 2 oxidized ferredoxin + 2-oxoglutarate in the intracellular. 2-oxoglutarate:ferredoxin oxidoreductase (decarboxylating) (EC 1.2.7.3), encoded by Plim_0621 or Plim_0622 or Plim_3309.
- H(+) + oxalatosuccinate(3-) <=> CO(2) + 2-oxoglutarate in the intracellular. oxalosuccinate carboxy-lyase (2-oxoglutarate-forming) (EC 1.1.1.41, 1.1.1.42, 4.1.1.-), encoded by Plim_0079.
- H(+) + oxaloacetate + GTP <=> CO(2) + GDP(2-) + phosphoenolpyruvate in the intracellular. GTP:oxaloacetate carboxy-lyase (adding GTP;phosphoenolpyruvate-forming) (EC 4.1.1.32), encoded by Plim_2259 or Plim_2699.
- H(+) + CO(2) + phosphoenolpyruvate + IDP <=> ITP(3-) + oxaloacetate in the intracellular. ITP:oxaloacetate carboxy-lyase (adding ITP; phosphoenolpyruvate-forming) (EC 4.1.1.32, 4.1.1.49), encoded by Plim_2259 or Plim_2699.
- H(+) + phosphate + IDP + succinyl-CoA(5-) <=> CoA + succinate(2-) + ITP(3-) in the intracellular. Succinate:CoA ligase (IDP-forming) (EC 6.2.1.4), encoded by Plim_2405 or Plim_2406.
- ADP + phosphate + succinyl-CoA(5-) <=> CoA + succinate(2-) + ATP in the intracellular. Succinate:CoA ligase (ADP-forming) (EC 6.2.1.4, 6.2.1.5), encoded by Plim_2405 or Plim_2406.
- H(+) + CoA + succinate(2-) + GTP <=> GDP(2-) + phosphate + succinyl-CoA(5-) in the intracellular. Succinate:CoA ligase (GDP-forming) (EC 6.2.1.4), encoded by Plim_2405 or Plim_2406.
- dihydrolipoylprotein + succinyl-CoA(5-) <=> CoA + [Dihydrolipoyllysine-residue succinyltransferase] S-succinyldihydrolipoyllysine in the intracellular. succinyl-CoA:enzyme N6-(dihydrolipoyl)lysine S-succinyltransferase (EC 2.3.1.61), encoded by Plim_0621 or Plim_0622 or Plim_3309.
- succinate(2-) + Ubiquinone <=> Ubiquinol + fumarate(2-) in the intracellular. Succinate:ubiquinone oxidoreductase (EC 1.3.5.1), encoded by Plim_2451 or Plim_2452 or Plim_2453.
- H2O + fumarate(2-) <=> (S)-malate in the intracellular. (S)-malate hydro-lyase (fumarate-forming) (EC 4.2.1.2), encoded by Plim_0853.
- H(+) + NADH(2-) + oxaloacetate <=> NAD(+) + (S)-malate in the intracellular. (S)-malate:NAD+ oxidoreductase (EC 1.1.1.299, 1.1.1.37, 1.1.1.38), encoded by Plim_1133.
- H(+) + NADH(2-) + Enzyme N6-(lipoyl)lysine <=> dihydrolipoylprotein + NAD(+) in the intracellular. enzyme N6-(dihydrolipoyl)lysine:NAD+ oxidoreductase (EC 1.8.1.4), encoded by Plim_3309 or Plim_0621 or Plim_0622 or Plim_3532 or Plim_3533.
- H(+) + oxalatosuccinate(3-) + NADPH <=> NADP(+) + isocitrate(3-) in the intracellular. Isocitrate:NADP+ oxidoreductase (EC 1.1.1.42), encoded by Plim_0079.

Genes: Plim_3532, Plim_1192, Plim_1406, Plim_3309, Plim_3533, Plim_0621, Plim_0622, Plim_2259, Plim_2699, Plim_2405, Plim_2406, Plim_0079, Plim_0853, Plim_2285, Plim_0895, Plim_1133, Plim_2451, Plim_2452, Plim_2453